Arginine and proline metabolism in Enterococcus faecalis B2391
Subsystem of AGORA2 Enterococcus faecalis B2391, a genome-scale metabolic model of Enterococcus faecalis B2391, version 2.01. It holds 14 reactions and 17 genes.

1. 5-deoxyadenosine nuclosidase
   5-Deoxyadenosine + Water -> 5-deoxyribose + Adenine  (cytosol)

2. Adenosylmethionine Decarboxylase, EC 4.1.1.50
   S-Adenosyl-L-methionine + proton -> S-Adenosylmethioninamine + Carbon dioxide  (cytosol)

3. Agmantine deiminase, EC 3.5.3.12
   agmatinium(2+) + Water -> N-Carbamoylputrescine + Ammonium  (cytosol)
   Genes: S9U_RS07650

4. Arginine deiminase, EC 3.5.3.6
   L-arginine + Water -> L-citrulline + Ammonium  (cytosol)
   Genes: S9U_RS04730

5. Carbamate kinase, EC 2.7.2.2
   ATP + Carbon dioxide + Ammonium <-> ADP + Carbamoyl phosphate + 2 proton  (cytosol)
   Genes: S9U_RS05955 or S9U_RS07655 or S9U_RS16130

6. L-Erythro-4-Hydroxyglutamate:2-Oxoglutarate Aminotransferase, EC 2.6.1.1
   2-Oxoglutarate + erythro-4-hydroxy-L-glutamate(1-) -> 4-hydroxy-2-oxoglutarate(2-) + L-glutamate  (cytosol)
   Genes: S9U_RS08365 or S9U_RS04795 or S9U_RS15340

7. 2-dehydro-3-deoxy-phosphogluconate aldolase, EC 4.1.2.14
   4-hydroxy-2-oxoglutarate(2-) <-> glyoxylate + Pyruvate  (cytosol)
   Genes: (S9U_RS20095 or S9U_RS06130 or S9U_RS15080) and (S9U_RS20095 or S9U_RS06130 or S9U_RS15080)

8. glutamate 5-kinase, EC 2.7.2.11
   ATP + L-glutamate -> ADP + L-Glutamate 5-phosphate  (cytosol)
   Genes: 1157356.3.80.peg

9. Glutamate-5-semialdehyde dehydrogenase, reversible, EC 1.2.1.41
   L-Glutamate 5-phosphate + proton + Nicotinamide adenine dinucleotide phosphate - reduced <-> L-Glutamate 5-semialdehyde + Nicotinamide adenine dinucleotide phosphate + hydrogenphosphate  (cytosol)
   Genes: 1157356.3.79.peg

10. ornithine transacetylase, EC 2.3.1.35
   N(2)-acetyl-L-ornithine + L-glutamate <-> N-acetyl-L-glutamate(2-) + Ornithine  (cytosol)
   Genes: 1157356.3.2374_17.peg

11. ornithine transaminase, EC 2.6.1.13
   2-Oxoglutarate + Ornithine -> L-Glutamate 5-semialdehyde + L-glutamate  (cytosol)

12. methylthioadenosine nucleosidase, EC 3.2.2.16
   5-Methylthioadenosine + Water -> 5-Methylthio-D-ribose + Adenine  (cytosol)
   Genes: S9U_RS16685 and S9U_RS16685

13. L-ProlineNADP+ 5-oxidoreductase, EC 1.5.1.2
   Nicotinamide adenine dinucleotide phosphate + L-proline <-> 1-Pyrroline-5-carboxylate + 2 proton + Nicotinamide adenine dinucleotide phosphate - reduced  (cytosol)
   Genes: S9U_RS08705 or S9U_RS15570

14. L-ProlineNAD+ 5-Oxidoreductase, EC 1.5.1.2, 1.5.99.8
   Nicotinamide adenine dinucleotide + L-proline -> 1-Pyrroline-5-carboxylate + 2 proton + Nicotinamide adenine dinucleotide - reduced  (cytosol)
   Genes: S9U_RS15570 or S9U_RS08705

Genes: S9U_RS07650, S9U_RS04730, S9U_RS05955, S9U_RS07655, S9U_RS16130, S9U_RS20095, S9U_RS06130, S9U_RS15080, S9U_RS08365, S9U_RS04795, S9U_RS15340, 1157356.3.79.peg, 1157356.3.80.peg, S9U_RS16685, 1157356.3.2374_17.peg, S9U_RS08705, S9U_RS15570